Rpom_0 (C-CoMP-STC/rpom-fba): superpathway of histidine, purine, and pyrimidine biosynthesis
Organism: an organism or community that the file does not name
8 reactions and 11 genes.
The model file names no subsystems; reactions are grouped by the subsystem or pathway that their identifiers have in BiGG, VMH, KEGG or MetaCyc, so a group may be only a fragment of its pathway.

- carbamoyl phosphate + L-aspartate => N-carbamoyl-L-aspartate + H+ + phosphate in the cytosol. Carbamoyl-phosphate:L-aspartate carbamoyltransferase (EC 2.1.3.2), encoded by x(160).
- N-carbamoyl-L-aspartate + H+ => (S)-dihydroorotate + H2O in the cytosol. (S)-Dihydroorotate amidohydrolase (EC 3.5.2.3), encoded by x(59) or x(58).
- ATP + D-ribose 5-phosphate => AMP + H+ + 5-phospho-alpha-D-ribose 1-diphosphate in the cytosol. ATP:D-ribose-5-phosphate pyrophosphotransferase (EC 2.7.6.1), encoded by x(982).
- orotate + 5-phospho-alpha-D-ribose 1-diphosphate => orotidine 5'-phosphate + diphosphate in the cytosol. Orotidine-5'-phosphate:pyrophosphate phosphoribosyltransferase (EC 2.4.2.10), encoded by x(907).
- orotidine 5'-phosphate + H+ => CO2 + UMP in the cytosol. Orotidine-5'-phosphate carboxy-lyase (EC 4.1.1.23), encoded by x(434).
- ATP + UMP => ADP + UDP in the cytosol. ATP:nucleoside-phosphate phosphotransferase (EC 2.7.4.14, 2.7.4.22), encoded by x(501) or x(660).
- ATP + UDP => ADP + UTP in the cytosol. ATP:nucleoside-diphosphate phosphatransferase (EC 2.7.4.6), encoded by x(1087).
- ATP + L-glutamine + UTP + H2O => ADP + CTP + L-glutamate + 2 H+ + phosphate in the cytosol. UTP:ammonia ligase(ADP-forming) (EC 6.3.4.2), encoded by x(1029).